One subsystem of Acidaminococcus fermentans DSM 20731 (complicatedZ/CGP), a genome-scale metabolic model of Acidaminococcus fermentans DSM 20731: 4 reactions and 2 genes.
The model file names no subsystems; reactions are grouped by the subsystem or pathway that their identifiers have in BiGG, VMH, KEGG or MetaCyc, so a group may be only a fragment of its pathway.

reaction | equation | compartment | EC | gene rule | PMID
D-alanine transaminase | 2-Oxoglutarate + D-alanine → D-Glutamate + Pyruvate | cytosol | 2.6.1.21 | Bacillus_subtilis_B_1__.RAST.CDS.1628 | -
D-alanine transaminase | D-Glutamate + Pyruvate → 2-Oxoglutarate + D-alanine | cytosol | 2.6.1.21 | Bacillus_subtilis_B_1__.RAST.CDS.1628 | -
Alanine Racemase | D-alanine → L-alanine | cytosol | 5.1.1.1 | 591001.3.1443.peg | -
Alanine Racemase | L-alanine → D-alanine | cytosol | 5.1.1.1 | 591001.3.1443.peg | -

Subsystem: D-Alanine metabolism